Cardiolipin Biosynthesis CL(16:1(9Z)/18:4(6Z,9Z,12Z,15Z)/22:6(4Z,7Z,10Z,13Z,16Z,19Z)/14:0) (SMP0210566)

Organism: Homo sapiens
Category: Metabolite Pathway / Metabolic

Summary
Cardiolipin (CL) is an important component of the inner mitochondrial membrane where it constitutes about 20% of the total lipid composition. It is essential for the optimal function of numerous enzymes that are involved in mitochondrial energy metabolism (Wikipedia). Cardiolipin biosynthesis occurs mainly in the mitochondria, but there also exists an alternative synthesis route for CDP-diacylglycerol that takes place in the endoplasmic reticulum. This second route may supplement this pathway. All membrane-localized enzymes are coloured dark green in the image. First, dihydroxyacetone phosphate (or glycerone phosphate) from glycolysis is used by the cytosolic enzyme glycerol-3-phosphate dehydrogenase [NAD(+)] to synthesize sn-glycerol 3-phosphate. Second, the mitochondrial outer membrane enzyme glycerol-3-phosphate acyltransferase esterifies an acyl-group to the sn-1 position of sn-glycerol 3-phosphate to form 1-acyl-sn-glycerol 3-phosphate (lysophosphatidic acid or LPA). Third, the enzyme 1-acyl-sn-glycerol-3-phosphate acyltransferase converts LPA into phosphatidic acid (PA or 1,2-diacyl-sn-glycerol 3-phosphate) by esterifying an acyl-group to the sn-2 position of the glycerol backbone. PA is then transferred to the inner mitochondrial membrane to continue cardiolipin synthesis. Fourth, magnesium-dependent phosphatidate cytidylyltransferase catalyzes the conversion of PA into CDP-diacylglycerol. Fifth, CDP-diacylglycerol--glycerol-3-phosphate 3-phosphatidyltransferase synthesizes phosphatidylglycerophosphate (PGP). Sixth, phosphatidylglycerophosphatase and protein-tyrosine phosphatase dephosphorylates PGP to form phosphatidylglycerol (PG). Last, cardiolipin synthase catalyzes the synthesis of cardiolipin by transferring a phosphatidyl group from a second CDP-diacylglycerol to PG. It requires a divalent metal cation cofactor.

Reactions among these elements
1. Dihydroxyacetone phosphate + NADH => Glycerol 3-phosphate + NAD; catalysed by Glycerol-3-phosphate dehydrogenase [NAD(+)], cytoplasmic (GPD1)
2. LysoPA(16:1(9Z)/0:0) + Stearidonoyl-CoA => Coenzyme A + PA(16:1(9Z)/18:4(6Z,9Z,12Z,15Z)); catalysed by 1-Acyl-sn-glycerol-3-phosphate acyltransferase epsilon

Proteins
Glycerol-3-phosphate dehydrogenase [NAD(+)], cytoplasmic (GPD1, P21695); 1-Acyl-sn-glycerol-3-phosphate acyltransferase epsilon (AGPAT5, Q9NUQ2); Phosphatidate cytidylyltransferase 2 (CDS2, O95674); CDP-diacylglycerol--glycerol-3-phosphate 3-phosphatidyltransferase, mitochondrial (PGS1, Q32NB8); Phosphatidylglycerophosphatase and protein-tyrosine phosphatase 1 (PTPMT1, Q8WUK0); Cardiolipin synthase (CRLS1, Q9UJA2); Glycerol-3-phosphate acyltransferase

Genes in the diagram
GPAM

Metabolites
Coenzyme A; Cytidine monophosphate; Cytidine triphosphate; Dihydroxyacetone phosphate; Glycerol 3-phosphate; Hydrogen Ion; LysoPA(16:1(9Z)/0:0); NAD; NADH; PA(16:1(9Z)/18:4(6Z,9Z,12Z,15Z)); PG(16:0/16:0); Phosphate; Pyrophosphate; Stearidonoyl-CoA; Water

References
PMID 16678169, PMID 21173190, PMID 22409430, PMID 18238778, PMID 16460752, PMID 24549054, PMID 7772607, PMID 14702039, PMID 17974005